Phenylalanine metabolism in Enterococcus raffinosus DSM 5633
Subsystem of AGORA2 Enterococcus raffinosus DSM 5633, a genome-scale metabolic model of Enterococcus raffinosus DSM 5633, version 2.01. It holds 9 reactions and 13 genes.

1. 3-deoxy-D-arabino-heptulosonate 7-phosphate synthetase, EC 4.1.2.15
   D-Erythrose 4-phosphate + H2O + Phosphoenolpyruvate -> 2-Dehydro-3-deoxy-D-arabino-heptonate 7-phosphate + phosphate  (cytosol)
   Genes: unknown genes and RV13_RS04735

2. 3-dehydroquinate synthase, EC 4.2.3.4
   2-Dehydro-3-deoxy-D-arabino-heptonate 7-phosphate -> 3-Dehydroquinate + phosphate  (cytosol)
   Genes: RV13_RS04740

3. 3-dehydroquinate dehydratase, irreversible, EC 4.2.1.10
   3-Dehydroquinate -> 3-Dehydroshikimate + H2O  (cytosol)
   Genes: (RV13_RS15660 or RV13_RS16975) or RV13_RS01590

4. shikimate dehydrogenase, EC 1.1.1.25
   3-Dehydroshikimate + H+ + NADPH <-> NADP+ + Shikimate  (cytosol)
   Genes: RV13_RS18570 or RV13_RS16970 or RV13_RS04730

5. shikimate kinase, EC 2.7.1.71
   ATP + Shikimate -> ADP + H+ + Shikimate 5-phosphate  (cytosol)
   Genes: RV13_RS04760

6. 3-phosphoshikimate 1-carboxyvinyltransferase, EC 2.5.1.19
   Phosphoenolpyruvate + Shikimate 5-phosphate <-> 5-O-(1-Carboxyvinyl)-3-phosphoshikimate + phosphate  (cytosol)
   Genes: RV13_RS04755

7. chorismate synthase, EC 4.2.3.5
   5-O-(1-Carboxyvinyl)-3-phosphoshikimate -> chorismate + phosphate  (cytosol)
   Genes: RV13_RS04745

8. Phenylalanine Transaminase, EC 2.6.1.1, 2.6.1.42, 2.6.1.5, 2.6.1.57, 2.6.1.58, 2.6.1.9
   2-Oxoglutarate + L-phenylalanine <-> L-glutamate + keto-phenylpyruvate  (cytosol)
   Genes: unknown gene and RV13_RS03990

9. prephenate dehydratase, EC 4.2.1.51
   H+ + Prephenate -> CO2 + H2O + keto-phenylpyruvate  (cytosol)
   Genes: RV13_RS04765

Genes: RV13_RS04745, RV13_RS04735, RV13_RS04740, RV13_RS15660, RV13_RS16975, RV13_RS01590, RV13_RS03990, RV13_RS04765, RV13_RS04755, RV13_RS18570, RV13_RS16970, RV13_RS04730, RV13_RS04760